# Cardiolipin Biosynthesis CL(i-12:0/i-16:0/i-17:0/22:0) (SMP0515188)

Organism: Mus musculus
Category: Metabolite Pathway / Metabolic

## Description
Cardiolipin (CL) is an important component of the inner mitochondrial membrane where it constitutes about 20% of the total lipid composition. It is essential for the optimal function of numerous enzymes that are involved in mitochondrial energy metabolism (Wikipedia). Cardiolipin biosynthesis occurs mainly in the mitochondria, but there also exists an alternative synthesis route for CDP-diacylglycerol that takes place in the endoplasmic reticulum. This second route may supplement this pathway. All membrane-localized enzymes are coloured dark green in the image. First, dihydroxyacetone phosphate (or glycerone phosphate) from glycolysis is used by the cytosolic enzyme glycerol-3-phosphate dehydrogenase [NAD(+)] to synthesize sn-glycerol 3-phosphate. Second, the mitochondrial outer membrane enzyme glycerol-3-phosphate acyltransferase esterifies an acyl-group to the sn-1 position of sn-glycerol 3-phosphate to form 1-acyl-sn-glycerol 3-phosphate (lysophosphatidic acid or LPA). Third, the enzyme 1-acyl-sn-glycerol-3-phosphate acyltransferase converts LPA into phosphatidic acid (PA or 1,2-diacyl-sn-glycerol 3-phosphate) by esterifying an acyl-group to the sn-2 position of the glycerol backbone. PA is then transferred to the inner mitochondrial membrane to continue cardiolipin synthesis. Fourth, magnesium-dependent phosphatidate cytidylyltransferase catalyzes the conversion of PA into CDP-diacylglycerol. Fifth, CDP-diacylglycerol--glycerol-3-phosphate 3-phosphatidyltransferase synthesizes phosphatidylglycerophosphate (PGP). Sixth, phosphatidylglycerophosphatase and protein-tyrosine phosphatase dephosphorylates PGP to form phosphatidylglycerol (PG). Last, cardiolipin synthase catalyzes the synthesis of cardiolipin by transferring a phosphatidyl group from a second CDP-diacylglycerol to PG. It requires a divalent metal cation cofactor.

## Proteins
Glycerol-3-phosphate dehydrogenase [NAD(+)], cytoplasmic (Gpd1, P13707); Glycerol-3-phosphate dehydrogenase [NAD(+)], cytoplasmic (Gpd1, Q5DTS5); 1-Acyl-sn-glycerol-3-phosphate acyltransferase epsilon (Agpat5, Q9D1E8); 1-acyl-sn-glycerol-3-phosphate acyltransferase epsilon (Agpat5, Q8CGN6); Phosphatidate cytidylyltransferase 2 (Cds2, Q99L43); Phosphatidate cytidylyltransferase 2 (Cds2, Q6NSU1); CDP-diacylglycerol--glycerol-3-phosphate 3-phosphatidyltransferase, mitochondrial (Pgs1, Q8BHF7); CDP-diacylglycerol--glycerol-3-phosphate 3-phosphatidyltransferase, mitochondrial (Pgs1, Q8R4R7); Phosphatidylglycerophosphatase and protein-tyrosine phosphatase 1 (Ptpmt1, Q66GT5); Phosphatidylglycerophosphatase and protein-tyrosine phosphatase 1 (Ptpmt1, Q9D622); Glycerol-3-phosphate acyltransferase; Cardiolipin synthase

## Genes in the diagram
Gpam, Crls1

## Metabolites
CDP-DG(i-12:0/i-16:0); Coenzyme A; Cytidine monophosphate; Cytidine triphosphate; Dihydroxyacetone phosphate; Glycerol 3-phosphate; Hydrogen Ion; Isododecanoyl-CoA; Isohexadecanoyl-CoA; LysoPA(i-12:0/0:0); NAD; NADH; PA(i-12:0/i-16:0); PG(16:0/16:0); PGP(i-12:0/i-16:0); Phosphate; Pyrophosphate; Water

## Reactions among these elements
1. Dihydroxyacetone phosphate + NADH => Glycerol 3-phosphate + NAD; catalysed by Glycerol-3-phosphate dehydrogenase [NAD(+)], cytoplasmic (Gpd1)
2. Isododecanoyl-CoA + Glycerol 3-phosphate => Coenzyme A + LysoPA(i-12:0/0:0); catalysed by Glycerol-3-phosphate acyltransferase
3. LysoPA(i-12:0/0:0) + Isohexadecanoyl-CoA => PA(i-12:0/i-16:0) + Coenzyme A; catalysed by 1-Acyl-sn-glycerol-3-phosphate acyltransferase epsilon
4. Cytidine triphosphate + PA(i-12:0/i-16:0) => Pyrophosphate + CDP-DG(i-12:0/i-16:0); catalysed by Phosphatidate cytidylyltransferase 2
5. CDP-DG(i-12:0/i-16:0) + Glycerol 3-phosphate => PGP(i-12:0/i-16:0) + Cytidine monophosphate; catalysed by CDP-diacylglycerol--glycerol-3-phosphate 3-phosphatidyltransferase, mitochondrial

## References
PMID 3027100, PMID 3755721, PMID 3015943, PMID 1721057, PMID 16682971, PMID 16141072